One subsystem of SRR9275534.asm1 (Gibbons-Lab/2021_microbiome_course_data), a genome-scale metabolic model of an organism or community that the file does not name: 5 reactions and 3 genes.
The model file names no subsystems; reactions are grouped by the subsystem or pathway that their identifiers have in BiGG, VMH, KEGG or MetaCyc, so a group may be only a fragment of its pathway.

- Adenosine 5'-phosphosulfate + Reduced thioredoxin -> AMP + 2 H+ + Sulfite + Oxidized thioredoxin in the cytosol. Adenosine 5'-phosphosulfate reductase; (EC 1.8.4.10), encoded by k141_201_77 or k141_46_71.
- Reduced FMN + O2 + Taurine -> Aminoacetaldehyde + FMN C17H19N4O9P + H2O + H+ + Sulfite in the cytosol. FMNH2 dependent monooxygenase, no gene assigned.
- Aminoacetaldehyde + H2O + NAD+ <-> Glycine + 2 H+ + NADH in the cytosol. Aminoacetaldehyde oxidation, no gene assigned.
- Methanethiol + 3 H2O + 3 NADP+ <-> 4 H+ + Methanesulfonate + 3 NADPH in the cytosol. Metanesulfonate reductase  NADPH2 (EC 1.8.2.2), no gene assigned.
- 2 H+ [periplasm] + 3 Menaquinol 8 [cytosol] + Sulfite [periplasm] -> 3 H2O [periplasm] + Hydrogen sulfide [periplasm] + 3 Menaquinone 8 [cytosol]. Sulfite reductase (menaquinol) periplasmic, encoded by k141_35_36.

Genes: k141_201_77, k141_46_71, k141_35_36

Subsystem: Sulfur metabolism